Cationic antimicrobial peptide (CAMP) resistance - Capnocytophaga sp. oral taxon 902
KEGG pathway capo01503
Organism: Capnocytophaga sp. oral taxon 902 (Prokaryotes > Bacteria > Bacteroidota > Capnocytophaga)
Derived from the reference map by orthology, which does not show that the pathway is active here.
Class: Human Diseases > Drug resistance: antimicrobial

Interactions and regulation (reference wiring, genes placed by orthology)
- HW278_02755 [acrA]/HW278_10625 [acrA] binds HW278_02885 [acrB].
- The complex of HW278_02755 [acrA]/HW278_10625 [acrA] + HW278_02885 [acrB] binds HW278_00020 [tolC] group (HW278_00020 [tolC], HW278_01035 [tolC], HW278_03200 [tolC], HW278_04395 [tolC]).
- lpxA activates KDO2-lipid A.

Genes
- HW278_00755: N-acetylmuramoyl-L-alanine amidase [K01448; EC 3.5.1.28]
- HW278_00075: peptidylprolyl isomerase [K03767; EC 5.2.1.8]
- HW278_09345: peptidylprolyl isomerase [K03767; EC 5.2.1.8]
- HW278_02755: efflux RND transporter periplasmic adaptor subunit [K03585]
- HW278_10625: efflux RND transporter periplasmic adaptor subunit [K03585]
- HW278_02885: efflux RND transporter permease subunit [K18138]
- HW278_00020: TolC family protein [K12340]
- HW278_01035: TolC family protein [K12340]
- HW278_03200: TolC family protein [K12340]
- HW278_04395: TolC family protein [K12340]
- lpxA (HW278_11130): acyl-ACP--UDP-N-acetylglucosamine O-acyltransferase [K00677; EC 2.3.1.129]
